Pathway: Bacterial secretion system - Alteromonas macleodii ATCC 27126
KEGG pathway amac03070
Organism: Alteromonas macleodii ATCC 27126 (Prokaryotes > Bacteria > other Gammaproteobacteria > Alteromonas)
The steps and any description are KEGG's general ones. This genome's genes are matched to them by orthology.
Class: Environmental Information Processing > Membrane transport

## Genes
MASE_02630: outer membrane channel protein [K12340]
MASE_18925: general secretion pathway protein D [K02453]
MASE_18920: general secretion pathway protein C [K02452]
MASE_18935: general secretion pathway protein F [K02455]
MASE_18940: general secretion pathway protein G [K02456]
MASE_18945: putative general secretion pathway protein H [K02457]
MASE_18950: general secretion pathway protein I [K02458]
MASE_18955: general secretion pathway protein J [K02459]
MASE_18960: putative general secretion pathway protein [K02460]
MASE_18965: general secretion pathway protein L [K02461]
MASE_18970: general secretion pathway protein M [K02462]
MASE_18930: type II secretory pathway, ATPase PulE-like protein [K02454; EC 7.4.2.8]
secD (MASE_12940): preprotein translocase subunit SecD [K03072]
MASE_03515: bifunctional preprotein translocase subunit SecD/SecF [K12257]
MASE_12935: protein-export membrane protein SecF [K03074]
MASE_17570: Preprotein translocase subunit SecE [K03073]
MASE_08700: protein-export membrane protein secG [K03075]
yajC (MASE_12945): preprotein translocase subunit YajC [K03210]
MASE_19820: inner membrane protein, 60 kDa [K03217]
MASE_14150: preprotein translocase subunit SecA [K03070; EC 7.4.2.8]
MASE_17295: signal recognition particle GTPase [K03110]
MASE_01895: preprotein translocase subunit SecB [K03071]
MASE_05845: signal recognition particle protein [K03106; EC 3.6.5.4]
tatA (MASE_01990): twin arginine translocase protein A [K03116]
MASE_01995: sec-independent translocase [K03117]
MASE_02000: Sec-independent periplasmic protein translocation protein TatC [K03118]
